One subsystem of Recon3D (draeger-lab/ModelPolisher), a genome-scale metabolic model of Homo sapiens: 36 reactions and 33 genes.

- 2-Oxoglutarate + L-Phenylalanine ⇌ L-Glutamate + Keto-Phenylpyruvate in the mitochondrion. Phenylalanine Transaminase, Mitochondrial (EC 2.6.1.58), encoded by TAT or GOT2.
- Oxygen + 5,6,7,8-Tetrahydrobiopterin + L-Phenylalanine → L-Tyrosine + 4A-Hydroxytetrahydrobiopterin in the cytosol. L-Phenylalanine, Tetrahydrobiopterin:Oxygen Oxidoreductase (4-Hydroxylating) (EC 1.14.16.1), encoded by PAH. PMID 10727395, 9450897. KEGG R01518. SAB  unlumped form of PHETHPTOX according to PMID 10727395
- Oxygen + 5,6,7,8-Tetrahydrobiopterin + L-Tyrosine → H2O + L-Dopa + 6,7-Dihydrobiopterin in the cytosol. L-Tyrosine, Tetrahydrobiopterin:Oxygen Oxidoreductase (3-Hydroxylating) (EC 1.14.16.2), encoded by TH. KEGG R01815.
- 2-Carboxy-2,3-Dihydro-5,6-Dihydroxyindole + L-Dopaquinone ⇌ L-Dopa + L-Dopachromate in the cytosol. HMR 6876, no gene assigned. PMID 11744399. KEGG R03672.
- Oxygen + 2 H+ + L-Tyrosine → H2O + L-Dopa in the cytosol. L-Tyrosine:Oxygen Oxidoreductase (EC 1.14.18.1), encoded by TYR. KEGG R00731.
- H2O + Oxygen + L-Tyrosine → Hydrogen Peroxide + Ammonium + 3-(4-Hydroxyphenyl)Pyruvate in the cytosol. L-Tyrosine:Oxygen Oxidoreductase (Deaminating) (EC 1.4.3.2), encoded by IL4I1. PMID 15865, 3207426, 4396841, 7719646, 7999802. KEGG R00729.
- H+ + NADH + 3-(4-Hydroxyphenyl)Pyruvate → NAD+ + 3-(4-Hydroxyphenyl)Lactate in the cytosol. (R)-4-Hydroxyphenyllactate Dehydrogenase (EC 1.1.1.222, 1.1.1.237), no gene assigned. KEGG R03336.
- Oxygen + L-Tyrosine → H2O + L-Dopaquinone in the cytosol. L-Tyrosine, L-Dopa:Oxygen Oxidoreductase (EC 1.14.18.1), encoded by TYR. KEGG R02078.
- H+ + L-Phenylalanine → CO2 + 2-Phenylethanaminium in the cytosol. L-Phenylalanine Carboxy-Lyase (EC 4.1.1.28), encoded by DDC.
- H2O + Oxygen + 2-Phenylethanaminium → Hydrogen Peroxide + Ammonium + Phenylacetaldehyde in the cytosol. Phenethylamine Oxidase (EC 1.4.3.6), encoded by AOC2 or MAOA or AOC1 or MAOB or AOC2. PMID 10389141, 15035803, 8920635, 9653080. JLR- Kegg reaction R02613
- H2O + NAD+ + Phenylacetaldehyde → 2 H+ + NADH + Phenylacetate in the cytosol. Phenylacetaldehyde:NAD+ Oxidoreductase Phenylalanine Metabolism Styrene Degradation (EC 1.2.1.5), encoded by ALDH3B1 or ALDH3A1 or ALDH3B2 or ALDH1A3. PMID 15230339.
- ATP + CoA + Phenylacetate → AMP + Diphosphate + Phenylacetyl Coenzyme A in the cytosol. Phenylacetate Coenzyme A Ligase (EC 6.2.1.30), no gene assigned.
- L-Glutamine + Phenylacetyl Coenzyme A → CoA + (2S)-4-Carbamoyl-2-(2-Phenylacetamido)Butanoate in the cytosol. Phenylacetyl Coenzyme A:L-Glutamine Alpha-N-Phenylacetyltransferase (EC 2.3.1.14), no gene assigned.
- H2O + NADP+ + Phenylacetaldehyde ⇌ 2 H+ + NADPH + Phenylacetate in the cytosol. Aldehyde:NADP+ Oxidoreductase Phenylalanine Metabolism (EC 1.2.1.5), encoded by ALDH3B1 or ALDH3A1 or ALDH3B2 or ALDH1A3. PMID 17379813, 18621017.
- NAD+ + Phenyllactate ⇌ H+ + NADH + Keto-Phenylpyruvate in the cytosol. Formation of Phenyl-Lactate (EC 1.1.1.28), no gene assigned. L-3-Phenyllactic acid (or PLA) is a chiral aromatic compound involved in phenylalanine metabolism. It is likely produced from phenylpyruvate via the action of lactate dehydrogenase. The D-form of this organic acid is typically derived from bacterial sources while the L-form is almost certainly endogenous. Levels of phenyllactate are normally very low in blood or urine. High levels of PLA in the urine or blood are often indicative of phenylketonuria (PKU) and hyperphenylalaninemia (HPA).
- Oxygen + Keto-Phenylpyruvate → CO2 + 2-Hydroxyphenylacetate in the cytosol. Phenylpyruvate:Oxygen Oxidoreductase (Hydroxylating, Decarboxylating) (EC 1.13.11.27), encoded by HPD.
- 2-Oxoglutarate + L-Phenylalanine ⇌ L-Glutamate + Keto-Phenylpyruvate in the cytosol. Phenylalanine Transaminase (EC 2.6.1.58), encoded by GOT1.
- Oxygen + H+ + NADPH + 3-(3-Hydroxy-Phenyl)Propionate → H2O + NADP+ + 3-(3-Hydroxy-Phenyl)Propionate Hydroxy Derivative in the cytosol. Hydroxylation of 3- (3-Hydroxyphenyl)Propionate (EC 3.1.1.4), no gene assigned. PMID 11375750. The findings demonstrate that most of the flavonoids studied become glucuronidated on absorption through the jejunum (and ileum), and this occurs after first being deglycosylated in the case of administered natural flavonoid glycosides [49]. The understanding of the biotransformation of flavonoids in the small intestine and the liver and that of their absorbed colonic metabolites is crucial for their bioactivity. The most common routes of metabolism are likely to be oxidation, reduction or hydrolysis, followed by conjugation reactions, or several competing pathways. Conjugation of hydroxyl gro
- Uridine-5'-Diphosphate-Glucuronate + 3-(3-Hydroxy-Phenyl)Propionate Hydroxy Derivative → H+ + Uridine Diphosphate + 3-(3-Hydroxy-Phenyl)Propionate Hydroxy Derivative Glucuronide in the cytosol. Glucuronidation of 3- (3-Hydroxyphenyl)Propionate Hydroxy Derivative, no gene assigned. PMID 11375750. The findings demonstrate that most of the flavonoids studied become glucuronidated on absorption through the jejunum (and ileum), and this occurs after first being deglycosylated in the case of administered natural flavonoid glycosides [49]. The understanding of the biotransformation of flavonoids in the small intestine and the liver and that of their absorbed colonic metabolites is crucial for their bioactivity. The most common routes of metabolism are likely to be oxidation, reduction or hydrolysis, followed by conjugation reactions, or several competing pathways. Conjugation of hydroxyl gro
- CoA + ATP + Phenylacetate → AMP + Diphosphate + Phenylacetyl Coenzyme A in the mitochondrion. Phenylacetate Coenzyme A Ligase, Mitochondrial, no gene assigned. No evidence found for such reaction, added for resolving deadend. Taken from the cytosolic version of the phenylacetate-CoA ligase reaction.
- Glycine + Phenylacetyl Coenzyme A ⇌ H+ + CoA + Phenylacetylglycine in the mitochondrion. Glycine-N-Acetyltransferase, encoded by GLYAT. PMID 18854818, 21591676. AH: The glycine-N-acyltransferase protein (GLYAT, gene ID 10249) conjugates glycine with acyl-CoA substrates in the mitochondrial. The protein is thought to be important in the detoxification of endogenous and xenobiotic acyl-CoAs. Two transcript variants encoding different isoforms have been found for this gene (NCBI Gene). Phenylacetylglycine (PAG) is a common mammalian-microbial co-metabolite. Somewhat debated in human, appears to be confused with phenylacetylglutamine sometimes (HMDB).
- H2O + Oxygen + Metanephrine → Hydrogen Peroxide + 3-Methoxy-4-Hydroxyphenylglycolaldehyde + Methylammonium in the cytosol. L-Metanephrine:Oxygen Oxidoreductase (Deaminating) (Flavin-Containing) (EC 1.4.3.4), encoded by MAOB or MAOA. KEGG R04894.
- S-Adenosyl-L-Methionine + 3,4-Dihydroxymandelate ⇌ H+ + S-Adenosyl-L-Homocysteine + 3-Methoxy-4-Hydroxymandelate in the cytosol. Catechol O-Methyltransferase (EC 2.1.1.6), encoded by COMT or LRTOMT. KEGG R04887.
- ATP + CoA + Trans-4-Coumarate → AMP + Diphosphate + P-Coumaroyl Coenzyme A in the cytosol. 4-Coumarate:Coa Ligase (AMP-Forming) (EC 6.2.1.12), no gene assigned. KEGG R01616.
- H2O + NAD+ + CoA + P-Coumaroyl Coenzyme A → H+ + NADH + Acetyl Coenzyme A + 4-Hydroxybenzoyl Coenzyme A in the cytosol. HMR 6785 (EC 2.7.1.-), no gene assigned. KEGG R08767.
- H2O + 4-Hydroxybenzoyl Coenzyme A → H+ + CoA + 4-Hydroxybenzoate in the cytosol. 4-Hydroxybenzoyl Coenzyme A Hydrolase (EC 3.1.2.23), no gene assigned. KEGG R01301.
- H2O + NAD+ + (4-Hydroxyphenyl)Acetaldehyde → 2 H+ + NADH + 4-Hydroxyphenylacetate in the cytosol. Aldehyde Dehydrogenase [NAD (P)+] (EC 1.2.1.5), encoded by ALDH3B1 or ALDH3A1 or ALDH3B2 or ALDH1A3.
- NADP+ + Iodide + 3,3-Diiodo-L-Thyronine ⇌ NADPH + 3,3,5-Triiodo-L-Thyronine in the cytosol. Thyroxine 5'-Deiodinase (EC 1.97.1.10, 1.97.1.11), encoded by DIO3 or DIO2 or DIO1.
- NADP+ + Iodide + 3,3,5-Triiodo-L-Thyronine ⇌ NADPH + L-Thyroxine in the cytosol. L-Thyroxine Iodohydrolase (Reducing) (EC 1.97.1.10), encoded by DIO2 or DIO1. KEGG R03734.
- NADP+ + Iodide + 3,3-Diiodo-L-Thyronine ⇌ NADPH + 3,3',5'-Triiodothyronine in the cytosol. Thyroxine 5'-Deiodinase (EC 1.97.1.10), encoded by DIO2 or DIO1.
- 3'-Phosphoadenylyl Sulfate + 3,3',5'-Triiodothyronine → H+ + Adenosine 3,5-Bismonophosphate + Triiodothyronine Sulfate in the cytosol. HMR 6838 (EC 2.8.2.-), encoded by SULT1B1 or SULT1C2 or SULT1A3. PMID 10199779, 9463486, 8767510, 11397879, 12039030.
- H2O + Triiodothyronine Sulfate → H+ + Sulfate + 3,3',5'-Triiodothyronine in the cytosol. Steryl-Sulfatase (EC 3.1.6.2), encoded by STS. PMID 3988241, 8767510, 2765556, 7263841, 11861502.
- 3'-Phosphoadenylyl Sulfate + 3,5-Diiodo-L-Thyronine → H+ + Adenosine 3,5-Bismonophosphate + 3,5-Diiodo-L-Thyronine 4-O-Sulfate in the cytosol. HMR 6844 (EC 2.8.2.-), encoded by SULT1B1 or SULT1C2 or SULT1A3. PMID 10199779, 9463486, 8767510, 11397879, 12039030.
- 3'-Phosphoadenylyl Sulfate + 3-Monoiodo-L-Thyronine → H+ + Adenosine 3,5-Bismonophosphate + 3-Monoiodo-L-Thyronine 4-O-Sulfate in the cytosol. HMR 6850 (EC 2.8.2.-), encoded by SULT1B1 or SULT1C2 or SULT1A3. PMID 10199779, 9463486, 8767510, 11397879, 12039030.
- Oxygen + L-Phenylalanine → H2O + CO2 + 2-Phenylacetamide in the cytosol. L-Phenylalanine:Oxygen Oxidoreductase (Decarboxylating) (EC 1.11.1.7), encoded by PRDX6 or EPX or PXDN or PXDNL or LPO. KEGG R00698.
- H2O + 2-Phenylacetamide → Ammonium + Phenylacetate in the cytosol. 2-Phenylacetamide Amidohydrolase (EC 3.5.1.4), encoded by FAAH2. KEGG R02540.

Genes: AOC2, MAOA, AOC1, MAOB, TAT, GOT2, PAH, DDC, HPD, ALDH3B1, ALDH3A1, ALDH3B2, ALDH1A3, GLYAT, GOT1, TH, TYR, COMT, LRTOMT, IL4I1, DIO3, DIO2, DIO1, SULT1B1, SULT1C2, SULT1A3, STS, PRDX6, EPX, PXDN, PXDNL, LPO, FAAH2

Subsystem: Phenylalanine metabolism